Biosynthesis of secondary metabolites - Oncorhynchus kisutch (coho salmon) (part 2 of 3)
KEGG pathway oki01110
Organism: Oncorhynchus kisutch (coho salmon) (Eukaryotes > Animals > Fishes > other Teleostei)
Genes are placed on KEGG's reference pathway by orthology. The organism may not use every step.

Further reactions:
* 3,4-Dihydroxy-L-phenylalanine <=> Dopamine. 3,4-Dihydroxy-L-phenylalanine <=> Dopamine + CO2 (R02080, EC 4.1.1.28). Catalysed by aromatic-L-amino-acid/L-tryptophan decarboxylase: 109901911, 109901920.
* Dopamine <=> 3,4-Dihydroxyphenylacetaldehyde. Dopamine + H2O + Oxygen <=> 3,4-Dihydroxyphenylacetaldehyde + Ammonia + Hydrogen peroxide (R04300, EC 1.4.3.21, 1.4.3.4). Catalysed by monoamine oxidase: 109868164, 109870689, maoa (109871266); primary-amine oxidase: 109898547, 109898551.
* L-Tyrosine <=> 3-(4-Hydroxyphenyl)pyruvate. L-Tyrosine + H2O + Oxygen <=> 3-(4-Hydroxyphenyl)pyruvate + Ammonia + Hydrogen peroxide (R00729, EC 1.4.3.2). Catalysed by L-amino-acid oxidase: il4i1 (109909049), 116353633.
* L-Tyrosine <=> 3,4-Dihydroxy-L-phenylalanine. L-Tyrosine + Oxygen <=> 3,4-Dihydroxy-L-phenylalanine + H2O (R00731, EC 1.14.18.1). Catalysed by tyrosinase: 109908450, tyr (109909722).
* L-Tyrosine <=> 3-(4-Hydroxyphenyl)pyruvate. L-Tyrosine + 2-Oxoglutarate <=> 3-(4-Hydroxyphenyl)pyruvate + L-Glutamate (R00734, EC 2.6.1.1, 2.6.1.5). Catalysed by tyrosine aminotransferase: tat; aspartate aminotransferase, cytoplasmic: 109876934, 109882343, got1l1, got1, 116352943; aspartate aminotransferase, mitochondrial: got2a, 109882441, 109888368, 109889340.
* L-Tyrosine <=> Tyramine. L-Tyrosine <=> Tyramine + CO2 (R00736, EC 4.1.1.28). Catalysed by aromatic-L-amino-acid/L-tryptophan decarboxylase: 109901911, 109901920.
* Tyramine <=> Dopamine. Tyramine + Oxygen + NADH + H+ <=> Dopamine + NAD+ + H2O (R02383, EC 1.14.18.1). Catalysed by tyrosinase: 109908450, tyr.
* L-Tyrosine <=> 3,4-Dihydroxy-L-phenylalanine. L-Tyrosine + Tetrahydrobiopterin + Oxygen <=> 3,4-Dihydroxy-L-phenylalanine + 4a-Hydroxytetrahydrobiopterin (R07212, EC 1.14.16.2). Catalysed by tyrosine 3-monooxygenase: th (109867772), th2 (109896376).
* Coniferyl alcohol <=> Guaiacyl lignin (R02596, EC 1.11.1.7). Catalysed by peroxiredoxin 6: 109875249, prdx6.
* 4-Coumaryl alcohol <=> p-Hydroxyphenyl lignin (R04007, EC 1.11.1.7). Catalysed by peroxiredoxin 6: 109875249, prdx6.
* Dimethylallyl diphosphate <=> tRNA containing 6-isopentenyladenosine. Dimethylallyl diphosphate + tRNA adenine <=> Diphosphate + tRNA containing 6-isopentenyladenosine (R01122, EC 2.5.1.75). Catalysed by tRNA dimethylallyltransferase: trit1 (109908495).
* Menaquinone <=> Menaquinol. Menaquinone + H+ + NADH <=> Menaquinol + NAD+ (R02964, EC 1.6.5.2). Catalysed by NAD(P)H dehydrogenase (quinone): 109885081, 109885082.
* Menaquinol <=> 2,3-Epoxymenaquinone. 2,3-Epoxymenaquinone + Gla protein + H2O <=> Menaquinol + Gla protein precursor + CO2 + Oxygen (R09991, EC 4.1.1.90). Catalysed by vitamin K-dependent gamma-carboxylase: ggcx (109873963).
* Menaquinone <=> 2,3-Epoxymenaquinone. 2,3-Epoxymenaquinone + Dithiothreitol <=> Menaquinone + Oxidized dithiothreitol + H2O (R09992, EC 1.17.4.4). Catalysed by vitamin-K-epoxide reductase (warfarin-sensitive): vkorc1l1 (109873325), vkorc1 (109888802), 109893037.
* Phylloquinol <=> Phylloquinone. Phylloquinone + NADH + H+ <=> Phylloquinol + NAD+ (R03816, EC 1.6.5.2). Catalysed by NAD(P)H dehydrogenase (quinone): 109885081, 109885082.
* Phylloquinone <=> Vitamin K1 epoxide. Phylloquinone + Oxidized dithiothreitol + H2O <=> Vitamin K1 epoxide + Dithiothreitol (R03511, EC 1.17.4.4). Catalysed by vitamin-K-epoxide reductase (warfarin-sensitive): vkorc1l1, vkorc1, 109893037.
* Phylloquinol <=> Vitamin K1 epoxide. Gla protein + Vitamin K1 epoxide + H2O <=> Gla protein precursor + Phylloquinol + CO2 + Oxygen (R05144, EC 4.1.1.90). Catalysed by vitamin K-dependent gamma-carboxylase: ggcx.
* L-Histidine <=> Histamine. L-Histidine <=> Histamine + CO2 (R01167, EC 4.1.1.22). Catalysed by histidine decarboxylase: 116359637.
* 2-Oxoglutarate <=> Succinyl-CoA. 2-Oxoglutarate + CoA + NAD+ <=> Succinyl-CoA + CO2 + NADH + H+ (R08549, EC 1.2.1.105). Catalysed by 2-oxoglutarate dehydrogenase E1 component: 109868250, 109873776, ogdha (109884275); dihydrolipoyl dehydrogenase: 109867126, 109897784; 2-oxoglutarate dehydrogenase E2 component (dihydrolipoamide succinyltransferase): 109881454, 109882951, dlst (109894507), 109904051.
* L-Glutamate <=> L-Glutamyl 5-phosphate. ATP + L-Glutamate <=> ADP + L-Glutamyl 5-phosphate (R00239, EC 2.7.2.11). Catalysed by delta-1-pyrroline-5-carboxylate synthetase: 109865178, 109865908, 109869967.
* L-Glutamate <=> N-Acetyl-L-glutamate. Acetyl-CoA + L-Glutamate <=> CoA + N-Acetyl-L-glutamate (R00259, EC 2.3.1.1). Catalysed by N-acetylglutamate synthase: nags (109898320).
* Heme <=> Biliverdin. Heme + 3 [Reduced NADPH---hemoprotein reductase] + 3 Oxygen <=> Biliverdin + CO + Fe2+ + 3 [Oxidized NADPH---hemoprotein reductase] + 3 H2O (R00311, EC 1.14.14.18). Catalysed by heme oxygenase 1: 109876403, 109893520, hmox1a (109898653), 116355451, 116355452; heme oxygenase 2: hmox2b (109877356).
* Heme <=> Heme O. Heme + H2O + trans,trans-Farnesyl diphosphate <=> Heme O + Diphosphate (R07411, EC 2.5.1.141). Catalysed by heme o synthase: cox10 (109870236).
* Heme O <=> Heme A. Heme O + H2O + 2 Acceptor <=> Heme A + 2 Reduced acceptor (R07412, EC 1.17.99.9). Catalysed by heme a synthase: cox15 (109899574).
* 3-Phospho-D-glycerate <=> 3-Phospho-D-glyceroyl phosphate. ATP + 3-Phospho-D-glycerate <=> ADP + 3-Phospho-D-glyceroyl phosphate (R01512, EC 2.7.2.3). Catalysed by phosphoglycerate kinase: 109873486, 109892783.
* 3-Phospho-D-glycerate <=> 3-Phosphonooxypyruvate. 3-Phospho-D-glycerate + NAD+ <=> 3-Phosphonooxypyruvate + NADH + H+ (R01513, EC 1.1.1.95). Catalysed by D-3-phosphoglycerate dehydrogenase / 2-oxoglutarate reductase: 109866524, phgdh (109870639).
* L-Serine <=> Pyruvate. L-Serine <=> Pyruvate + Ammonia (R00220, EC 4.3.1.17, 4.3.1.19). Catalysed by threonine dehydratase: 109899626, 116374017; L-serine/L-threonine ammonia-lyase: 109879823, sdsl (109894360), 109895906.
* L-Serine <=> O-Phospho-L-serine. O-Phospho-L-serine + H2O <=> L-Serine + Orthophosphate (R00582, EC 3.1.3.3). Catalysed by phosphoserine phosphatase: 109875541, 109905670.
* O-Phospho-L-serine <=> 3-Phosphonooxypyruvate. O-Phospho-L-serine + 2-Oxoglutarate <=> 3-Phosphonooxypyruvate + L-Glutamate (R04173, EC 2.6.1.52). Catalysed by phosphoserine aminotransferase: psat1 (109881997).
* L-Serine <=> L-Cysteine. L-Serine + Hydrogen sulfide <=> L-Cysteine + H2O (R00891, EC 4.2.1.22). Catalysed by cystathionine beta-synthase: 109870002, 109871016, 109887186, 109890513.
* L-Serine <=> L-Cystathionine. L-Serine + L-Homocysteine <=> L-Cystathionine + H2O (R01290, EC 4.2.1.22). Catalysed by cystathionine beta-synthase: 109870002, 109871016, 109887186, 109890513.
* L-Cystathionine <=> L-Cysteine. L-Cystathionine + H2O <=> L-Cysteine + Ammonia + 2-Oxobutanoate (R01001, EC 4.4.1.1). Catalysed by cystathionine gamma-lyase: 109889160, 109902409.
* L-Cystathionine <=> L-Homocysteine. L-Cystathionine + H2O <=> L-Homocysteine + Ammonia + Pyruvate (R01286, EC 4.4.1.13). Catalysed by kynurenine---oxoglutarate transaminase / cysteine-S-conjugate beta-lyase / glutamine---phenylpyruvate transaminase: kyat1 (109868389), kyat3.2 (109879564).
* L-Homocysteine <=> L-Methionine. 5-Methyltetrahydrofolate + L-Homocysteine <=> Tetrahydrofolate + L-Methionine (R00946, EC 2.1.1.13). Catalysed by 5-methyltetrahydrofolate--homocysteine methyltransferase: 109885516, 109886805.
* 2-Oxo-5-methylthiopentanoic acid <=> Homomethionine. 2-Oxo-5-methylthiopentanoic acid + L-Amino acid <=> Homomethionine + 2-Oxo acid (R08622, EC 2.6.1.-). Catalysed by branched-chain amino acid aminotransferase: bcat1, 109898706, 109898710.
* L-Homocysteine <=> L-Methionine. Betaine + L-Homocysteine <=> N,N-Dimethylglycine + L-Methionine (R02821, EC 2.1.1.5). Catalysed by betaine-homocysteine S-methyltransferase: bhmt (109868318), 109874056.
* L-Homocysteine <=> L-Methionine. S-Methyl-L-methionine + L-Homocysteine <=> 2 L-Methionine (R11063, EC 2.1.1.10). Catalysed by homocysteine S-methyltransferase: zgc:172121 (109889006).
* D-Glycerate <=> 2-Phospho-D-glycerate. D-Glycerate + ATP <=> 2-Phospho-D-glycerate + ADP (R08572, EC 2.7.1.165). Catalysed by glycerate 2-kinase: glyctk (109898525).
* 2-Phospho-D-glycerate <=> Phosphoenolpyruvate. 2-Phospho-D-glycerate <=> Phosphoenolpyruvate + H2O (R00658, EC 4.2.1.11). Catalysed by enolase 1/2/3: eno3 (109881981), 109884890, 109885655, eno1b (109893686), 109900570, 109903630, 109907549, eno1a (109908388), 116353075; enolase 4: eno4 (109899094).
* 2-Phospho-D-glycerate <=> 3-Phospho-D-glycerate (R01518, EC 5.4.2.11). Catalysed by 2,3-bisphosphoglycerate-dependent phosphoglycerate mutase: 109868561, 109874031, 109880189, 109880855, 109899844, 116359031; bisphosphoglycerate/phosphoglycerate mutase: 109867194, 109889656.
* Ammonia <=> L-Glutamine. L-Glutamine + H2O <=> L-Glutamate + Ammonia (R00256, EC 3.5.1.2, 6.3.5.5). Catalysed by glutaminase: glsb (109865731), glsl (109866853), 109869750, 109890651, 109891451, 109899758, 109906680, gls2a (109907800); carbamoyl-phosphate synthase / aspartate carbamoyltransferase / dihydroorotase: cad, 109900780.
* L-Proline <=> (S)-1-Pyrroline-5-carboxylate. L-Proline + NAD+ <=> (S)-1-Pyrroline-5-carboxylate + NADH + H+ (R01248, EC 1.5.1.2). Catalysed by pyrroline-5-carboxylate reductase: pycr3 (109881324), pycr1a (109883539), 109885730, 116358806, 116365189.
* L-Proline <=> (S)-1-Pyrroline-5-carboxylate. L-Proline + NADP+ <=> (S)-1-Pyrroline-5-carboxylate + NADPH + H+ (R01251, EC 1.5.1.2). Catalysed by pyrroline-5-carboxylate reductase: pycr3, pycr1a, 109885730, 116358806, 116365189.
* L-Proline <=> (S)-1-Pyrroline-5-carboxylate. L-Proline + Quinone <=> (S)-1-Pyrroline-5-carboxylate + Hydroquinone (R01253, EC 1.5.5.2). Catalysed by proline dehydrogenase: 109868284, prodhb (109883442), prodha (109892505).
* ATP + Glycerone <=> ADP + Glycerone phosphate (R01011, EC 2.7.1.29). Catalysed by triose/dihydroxyacetone kinase / FAD-AMP lyase (cyclizing): tkfc (109885824).
* ADP <=> ATP. ATP + H2O <=> ADP + Orthophosphate (R00086, EC 3.6.1.15, 3.6.1.5, 3.6.1.-). Catalysed by adenosinetriphosphatase: 109868510, 109874180; apyrase: 109871035, 109884251, entpd8 (109891273), 109901906, 109901907, 116352755; nucleoside-triphosphatase: ntpcr (109885054).
* ATP + 1-Acylglycerol <=> ADP + 1-Acyl-sn-glycerol 3-phosphate (R02757, EC 2.7.1.94). Catalysed by acylglycerol kinase: agk (109866844).
* Links 1-Acylglycerol and Glycerol. 1-Acylglycerol + H2O <=> Glycerol + Fatty acid (R01351, EC 3.1.1.23). Catalysed by acylglycerol lipase: 109869337, mgll (109907835); abhydrolase domain-containing protein 16A: abhd16a (109901892), 109907796.
* Links Glycerol and D-Glyceraldehyde. Glycerol + NAD+ <=> D-Glyceraldehyde + NADH + H+ (R01036, EC 1.1.1.21). Catalysed by aldehyde reductase: 109864332, 109896780.
* Links D-Glyceraldehyde and D-Glycerate. D-Glyceraldehyde + NAD+ + H2O <=> D-Glycerate + NADH + H+ (R01752, EC 1.2.1.3). Catalysed by aldehyde dehydrogenase (NAD+): aldh3a2b, 109876466, 109876471, 109883854, aldh16a1, 109901850, 109905018, 109907444; aldehyde dehydrogenase family 9 member A1: aldh9a1b, 109902815; aldehyde dehydrogenase family 7 member A1: aldh7a1.
* Links Triacylglycerol and 1,2-Diacyl-sn-glycerol. Triacylglycerol + H2O <=> 1,2-Diacyl-sn-glycerol + Fatty acid (R02250, EC 3.1.1.3). Catalysed by bile salt-stimulated lipase: 109868857, cel (109873663); patatin-like phospholipase domain-containing protein 3: pnpla3 (109864287); pancreatic triacylglycerol lipase: 109898845; patatin-like phospholipase domain-containing protein 2: 109883841, 109909462; hepatic triacylglycerol lipase: 109872997.
* 1,2-Diacyl-sn-glycerol <=> Phosphatidate. Phosphatidate + H2O <=> 1,2-Diacyl-sn-glycerol + Orthophosphate (R02239, EC 3.1.3.4). Catalysed by phospholipid phosphatase: 109868273, 109872115, 109875148, 109879737, 109880124, 109882869, 109890557, plpp1a (109892375), 109896141, plpp3 (109897189), 109897871, 109902527, 109902694, 116359029, 116375934; phosphatidate phosphatase LPIN: 109891382, 109891954, 109893794, 109899482, lpin1a (109904506), 109908788; diacylglycerol diphosphate phosphatase / phosphatidate phosphatase: 109872187, 109888927.
* Phosphatidylethanolamine <=> Phosphatidate. Phosphatidylethanolamine + H2O <=> Ethanolamine + Phosphatidate (R02051, EC 3.1.4.4). Catalysed by phospholipase D1/2: 109875656, 109892677, 109906747, 109909907; phospholipase D3/4: 109894543, 109903996, 109905463, 109908913.
* Phosphatidate <=> CDP-diacylglycerol. CTP + Phosphatidate <=> Diphosphate + CDP-diacylglycerol (R01799, EC 2.7.7.41). Catalysed by phosphatidate cytidylyltransferase: 109882074.
* Phosphatidylcholine <=> Phosphatidate. Phosphatidylcholine + H2O <=> Phosphatidate + Choline (R01310, EC 3.1.4.4). Catalysed by phospholipase D1/2: 109875656, 109892677, 109906747, 109909907; phospholipase D3/4: 109894543, 109903996, 109905463, 109908913.
* Phosphatidate <=> 1-Acyl-sn-glycerol 3-phosphate. Phosphatidate + CoA <=> 1-Acyl-sn-glycerol 3-phosphate + Acyl-CoA (R02241, EC 2.3.1.51). Catalysed by lysocardiolipin and lysophospholipid acyltransferase: lclat1 (109894396); lysophosphatidic acid acyltransferase / lysophosphatidylinositol acyltransferase: 109867234, agpat4 (109870570); lysophosphatidiate acyltransferase: 109899871.
* 1,2-Diacyl-sn-glycerol <=> Phosphatidate. ATP + 1,2-Diacyl-sn-glycerol <=> ADP + Phosphatidate (R02240, EC 2.7.1.107). Catalysed by diacylglycerol kinase (ATP): dgkd (109864468), dgkzb (109867307), dgkg (109867977), 109869595, 109879103, 109885361, si:dkey-172j4.3 (109885728), 109889485, 109896321, 109902505.
* Links Triacylglycerol and 1,2-Diacyl-sn-glycerol. Triacylglycerol + CoA <=> 1,2-Diacyl-sn-glycerol + Acyl-CoA (R02251, EC 2.3.1.20). Catalysed by diacylglycerol O-acyltransferase 1: 109866826, dgat1a (109903416), 109905513, 109907174, dgat1b (116353011).
* Phosphatidylcholine <=> (9Z,12Z,15Z)-Octadecatrienoic acid. Phosphatidylcholine + H2O <=> 1-Acyl-sn-glycero-3-phosphocholine + (9Z,12Z,15Z)-Octadecatrienoic acid (R07859, EC 3.1.1.4). Catalysed by secretory phospholipase A2: 109865954, 109877064, pla2g1b (109878424), 109878434, 109879864, 109881937, pla2g12b (109882801), 109889298, pla2g3 (109891715), 109892249, 109895093, 109897603, 109904849, 109909428, 116358891, 116364344; phospholipase B1, membrane-associated: 109866435, 109900910, si:dkey-177p2.18 (109901390), 116374729; cytosolic phospholipase A2: pla2g4aa (109871574), pla2g4f.1 (109889895), 109898161, 109899096, pla2g4ab (109902883), 109906823, 116354066; calcium-independent phospholipase A2: 109884205, 116352991; HRAS-like suppressor 3: 109874224, 109879827, 109887793, plaat1l (109894727), 109910276, 116353333.
* Phosphatidylcholine <=> (9Z,12Z,15Z)-Octadecatrienoic acid. Phosphatidylcholine + H2O <=> 2-Acyl-sn-glycero-3-phosphocholine + (9Z,12Z,15Z)-Octadecatrienoic acid (R07860, EC 3.1.1.32). Catalysed by HRAS-like suppressor 3: 109874224, 109879827, 109887793, plaat1l, 109910276, 116353333.
* Phosphatidylethanolamine <=> 1,2-Diacyl-sn-glycerol. Phosphatidylethanolamine + H2O <=> 1,2-Diacyl-sn-glycerol + Ethanolamine phosphate (R02052, EC 3.1.4.62). Catalysed by sphingomyelin synthase / ceramide phosphoethanolamine synthase / phosphatidylethanolamine phospholipase C: 109865539, 109870398, 109876657, sgms2b (109885490), 109889944, 116360046; ceramide phosphoethanolamine synthase / phosphatidylethanolamine phospholipase C: 109865222, 109870161, 109899943.
* Phosphatidylethanolamine <=> Phosphatidyl-N-methylethanolamine. S-Adenosyl-L-methionine + Phosphatidylethanolamine <=> S-Adenosyl-L-homocysteine + Phosphatidyl-N-methylethanolamine (R02056, EC 2.1.1.17). Catalysed by phosphatidylethanolamine/phosphatidyl-N-methylethanolamine N-methyltransferase: pemt (109865778).
* Phosphatidyl-N-methylethanolamine <=> Phosphatidyl-N-dimethylethanolamine. S-Adenosyl-L-methionine + Phosphatidyl-N-methylethanolamine <=> S-Adenosyl-L-homocysteine + Phosphatidyl-N-dimethylethanolamine (R03424, EC 2.1.1.71). Catalysed by phosphatidylethanolamine/phosphatidyl-N-methylethanolamine N-methyltransferase: pemt.
* Phosphatidyl-N-dimethylethanolamine <=> Phosphatidylcholine. S-Adenosyl-L-methionine + Phosphatidyl-N-dimethylethanolamine <=> S-Adenosyl-L-homocysteine + Phosphatidylcholine (R01320, EC 2.1.1.71). Catalysed by phosphatidylethanolamine/phosphatidyl-N-methylethanolamine N-methyltransferase: pemt.
* Phosphatidylethanolamine <=> 1,2-Diacyl-sn-glycerol. CDP-ethanolamine + 1,2-Diacyl-sn-glycerol <=> CMP + Phosphatidylethanolamine (R02057, EC 2.7.8.1). Catalysed by ethanolaminephosphotransferase: selenoi (109881380).
* Phosphatidylserine <=> Phosphatidylethanolamine. Phosphatidylethanolamine + L-Serine <=> Phosphatidylserine + Ethanolamine (R07376, EC 2.7.8.29). Catalysed by phosphatidylserine synthase 2: ptdss2 (109867513).
* ADP <=> ATP. ATP + NDP <=> ADP + Nucleoside triphosphate (R00331, EC 2.7.4.6). Catalysed by nucleoside-diphosphate kinase: 109865448, 109870374, nme6 (109882132), nme7 (109888496), nme4 (109893062), nme3 (109893064), 109893270, 109898363, 109909751; adenylate/nucleoside-diphosphate kinase: ak9 (109866504).
* L-Ornithine <=> L-Glutamate 5-semialdehyde. L-Ornithine + 2-Oxoglutarate <=> L-Glutamate 5-semialdehyde + L-Glutamate (R00667, EC 2.6.1.13). Catalysed by ornithine--oxo-acid transaminase: 109878549, 116366986.
* L-Glutamate 5-semialdehyde <=> L-Glutamyl 5-phosphate. L-Glutamate 5-semialdehyde + Orthophosphate + NADP+ <=> L-Glutamyl 5-phosphate + NADPH + H+ (R03313, EC 1.2.1.41). Catalysed by delta-1-pyrroline-5-carboxylate synthetase: 109865178, 109865908, 109869967.
* L-Ornithine <=> Putrescine. L-Ornithine <=> Putrescine + CO2 (R00670, EC 4.1.1.17). Catalysed by ornithine decarboxylase: odc1 (109894402), 109904160.
* N-Methylputrescine <=> 1-Methylpyrrolinium. N-Methylputrescine + Oxygen + H+ <=> 1-Methylpyrrolinium + Hydrogen peroxide + Ammonia (R04027, EC 1.4.3.21). Catalysed by primary-amine oxidase: 109898547, 109898551.
* S-Adenosylmethioninamine + Putrescine <=> Spermidine. S-Adenosylmethioninamine + Putrescine <=> 5'-Methylthioadenosine + Spermidine (R01920, EC 2.5.1.16). Catalysed by spermidine synthase: srm (109908025).
* sn-Glycerol 3-phosphate <=> Glycerone phosphate. sn-Glycerol 3-phosphate + NAD+ <=> Glycerone phosphate + NADH + H+ (R00842, EC 1.1.1.8). Catalysed by glycerol-3-phosphate dehydrogenase (NAD+): 109886574, 109890617, 109907795, 116359340.
* sn-Glycerol 3-phosphate <=> 1-Acyl-sn-glycerol 3-phosphate. sn-Glycerol 3-phosphate + Acyl-CoA <=> 1-Acyl-sn-glycerol 3-phosphate + CoA (R00851, EC 2.3.1.15). Catalysed by glycerol-3-phosphate O-acyltransferase 1/2: gpam (109865529), gpat2 (109896051); glycerol-3-phosphate O-acyltransferase 3/4: gpat3 (109868010), 109892079, 109895896, 109896130.
* D-Ribulose 5-phosphate <=> D-Xylulose 5-phosphate (R01529, EC 5.1.3.1). Catalysed by ribulose-phosphate 3-epimerase: rpe (109869563).
* 4-Hydroxy-3-polyprenylbenzoate <=> 3,4-Dihydroxy-5-polyprenylbenzoate. 4-Hydroxy-3-polyprenylbenzoate + 2 Reduced [2Fe-2S] ferredoxin + Oxygen + 2 H+ <=> 3,4-Dihydroxy-5-polyprenylbenzoate + 2 Oxidized [2Fe-2S] ferredoxin + H2O (R08770, EC 1.14.15.45). Catalysed by 4-hydroxy-3-polyprenylbenzoate 5-hydroxylase / 2-methoxy-6-polyprenylphenol 4-hydroxylase: coq6 (109904067).
* 3,4-Dihydroxy-5-polyprenylbenzoate <=> 3-Methoxy-4-hydroxy-5-polyprenylbenzoate. 3,4-Dihydroxy-5-polyprenylbenzoate + S-Adenosyl-L-methionine <=> 3-Methoxy-4-hydroxy-5-polyprenylbenzoate + S-Adenosyl-L-homocysteine (R08771, EC 2.1.1.114). Catalysed by polyprenyldihydroxybenzoate methyltransferase / 3-demethylubiquinol 3-O-methyltransferase: coq3 (109864723), 109902218.
* 3-Methoxy-4-hydroxy-5-polyprenylbenzoate <=> 2-Polyprenyl-6-methoxyphenol. 3-Methoxy-4-hydroxy-5-polyprenylbenzoate <=> 2-Polyprenyl-6-methoxyphenol + CO2 (R08772, EC 4.1.1.130). Catalysed by 4-hydroxy-3-methoxy-5-polyprenylbenzoate decarboxylase: coq4 (109867959).
* 2-Polyprenyl-6-methoxyphenol <=> 2-Polyprenyl-6-methoxy-1,4-benzoquinone. 2-Polyprenyl-6-methoxyphenol + Oxygen <=> 2-Polyprenyl-6-methoxy-1,4-benzoquinone + H2O (R08773, EC 1.14.13.-). Catalysed by 4-hydroxy-3-polyprenylbenzoate 5-hydroxylase / 2-methoxy-6-polyprenylphenol 4-hydroxylase: coq6.
* 2-Polyprenyl-6-methoxy-1,4-benzoquinone <=> 2-Polyprenyl-3-methyl-6-methoxy-1,4-benzoquinone. 2-Polyprenyl-6-methoxy-1,4-benzoquinone + S-Adenosyl-L-methionine <=> 2-Polyprenyl-3-methyl-6-methoxy-1,4-benzoquinone + S-Adenosyl-L-homocysteine (R08774). Catalysed by 2-methoxy-6-polyprenyl-1,4-benzoquinol methylase: coq5.
* 2-Polyprenyl-3-methyl-5-hydroxy-6-methoxy-1,4-benzoquinone <=> Ubiquinone. 2-Polyprenyl-3-methyl-5-hydroxy-6-methoxy-1,4-benzoquinone + S-Adenosyl-L-methionine <=> Ubiquinone + S-Adenosyl-L-homocysteine (R08781, EC 2.1.1.64). Catalysed by polyprenyldihydroxybenzoate methyltransferase / 3-demethylubiquinol 3-O-methyltransferase: coq3, 109902218.
* 2-Polyprenyl-3-methyl-6-methoxy-1,4-benzoquinone <=> 2-Polyprenyl-3-methyl-5-hydroxy-6-methoxy-1,4-benzoquinone. 2-Polyprenyl-3-methyl-6-methoxy-1,4-benzoquinone + NADH + Oxygen <=> 2-Polyprenyl-3-methyl-5-hydroxy-6-methoxy-1,4-benzoquinone + NAD+ + H2O (R13408, EC 1.14.13.253). Catalysed by 3-demethoxyubiquinone 3-hydroxylase (NADH): 109885029, 109885804.
* D-Fructose 6-phosphate <=> D-Fructose 1,6-bisphosphate. ATP + D-Fructose 6-phosphate <=> ADP + D-Fructose 1,6-bisphosphate (R00756, EC 2.7.1.11). Catalysed by 6-phosphofructokinase 1: 109869022, pfkla (109870961), 109871622, 109874693, 109891127, pfkmb (109895819), pfkpa (109910001).
* D-Fructose 1,6-bisphosphate <=> Glycerone phosphate + D-Glyceraldehyde 3-phosphate (R01068, EC 4.1.2.13). Catalysed by fructose-bisphosphate aldolase, class I: 109864948, 109865621, aldocb (109874400), 109879605, 109893107, 109898221, 109905079, 109906084, 109909120.
* D-Glyceraldehyde 3-phosphate <=> Glycerone phosphate (R01015, EC 5.3.1.1). Catalysed by triosephosphate isomerase (TIM): 109864339, 109902176, tpi1a (109903629), 109907548.
* D-Glyceraldehyde 3-phosphate <=> 3-Phospho-D-glyceroyl phosphate. D-Glyceraldehyde 3-phosphate + Orthophosphate + NAD+ <=> 3-Phospho-D-glyceroyl phosphate + NADH + H+ (R01061, EC 1.2.1.12). Catalysed by glyceraldehyde 3-phosphate dehydrogenase (phosphorylating): 109883116, 109903665, gapdh (109906111), 109907556, 109907557; glyceraldehyde-3-phosphate dehydrogenase (phosphorylating), spermatogenic: 109901831, gapdhs (109907308).
* D-Glyceraldehyde 3-phosphate + D-Fructose 6-phosphate <=> D-Erythrose 4-phosphate + D-Xylulose 5-phosphate. D-Fructose 6-phosphate + D-Glyceraldehyde 3-phosphate <=> D-Erythrose 4-phosphate + D-Xylulose 5-phosphate (R01067, EC 2.2.1.1). Catalysed by transketolase: 109869868, 109884266, 109885565, 109890277, 109899405, 109908514.
* D-Glyceraldehyde 3-phosphate + Sedoheptulose 7-phosphate <=> D-Xylulose 5-phosphate + D-Ribose 5-phosphate. Sedoheptulose 7-phosphate + D-Glyceraldehyde 3-phosphate <=> D-Ribose 5-phosphate + D-Xylulose 5-phosphate (R01641, EC 2.2.1.1). Catalysed by transketolase: 109869868, 109884266, 109885565, 109890277, 109899405, 109908514.
* D-Ribose 5-phosphate <=> 5-Phospho-alpha-D-ribose 1-diphosphate. ATP + D-Ribose 5-phosphate <=> AMP + 5-Phospho-alpha-D-ribose 1-diphosphate (R01049, EC 2.7.6.1). Catalysed by ribose-phosphate pyrophosphokinase: 109875660, 109883714, 109890601, prps1a (109892664), 109904958, 109906724.
* D-Ribose 5-phosphate <=> D-Ribulose 5-phosphate (R01056, EC 5.3.1.6). Catalysed by ribose 5-phosphate isomerase A: rpia (109894735).
* D-Glyceraldehyde 3-phosphate + Sedoheptulose 7-phosphate <=> D-Erythrose 4-phosphate + D-Fructose 6-phosphate. Sedoheptulose 7-phosphate + D-Glyceraldehyde 3-phosphate <=> D-Erythrose 4-phosphate + D-Fructose 6-phosphate (R08575, EC 2.2.1.2). Catalysed by transaldolase: taldo1 (109877589).
* D-Fructose 6-phosphate <=> D-Fructose 1,6-bisphosphate. D-Fructose 1,6-bisphosphate + H2O <=> D-Fructose 6-phosphate + Orthophosphate (R00762, EC 3.1.3.11). Catalysed by fructose-1,6-bisphosphatase I: 109868642, fbp1a (109876109), fbp2 (109885090), 109892397.
* L-2-Aminoadipate <=> 2-Oxoadipate. L-2-Aminoadipate + 2-Oxoglutarate <=> 2-Oxoadipate + L-Glutamate (R01939, EC 2.6.1.39). Catalysed by kynurenine/2-aminoadipate aminotransferase: aadat (109896943).
* 2-Oxoadipate <=> Glutaryl-CoA. 2-Oxoadipate + CoA + NAD+ <=> Glutaryl-CoA + CO2 + NADH + H+ (R01933, EC 1.2.1.-). Catalysed by dihydrolipoyl dehydrogenase: 109867126, 109897784; 2-oxoglutarate dehydrogenase E2 component (dihydrolipoamide succinyltransferase): 109881454, 109882951, dlst, 109904051; 2-oxoadipate dehydrogenase E1 component: 109867047, 109889674.
* Glutaryl-CoA <=> Crotonoyl-CoA. Glutaryl-CoA + Electron-transferring flavoprotein <=> Crotonoyl-CoA + Reduced electron-transferring flavoprotein + CO2 (R02488, EC 1.3.8.6). Catalysed by glutaryl-CoA dehydrogenase: gcdha (109877283), 109893438, 109893485.
* L-2-Aminoadipate 6-semialdehyde <=> N6-(L-1,3-Dicarboxypropyl)-L-lysine. N6-(L-1,3-Dicarboxypropyl)-L-lysine + NAD+ + H2O <=> L-Glutamate + L-2-Aminoadipate 6-semialdehyde + NADH + H+ (R02313, EC 1.5.1.9). Catalysed by alpha-aminoadipic semialdehyde synthase: aass (109897782).
* N6-(L-1,3-Dicarboxypropyl)-L-lysine <=> L-Lysine. N6-(L-1,3-Dicarboxypropyl)-L-lysine + NADP+ + H2O <=> L-Lysine + 2-Oxoglutarate + NADPH + H+ (R00716, EC 1.5.1.8). Catalysed by alpha-aminoadipic semialdehyde synthase: aass.
* L-2-Aminoadipate <=> L-2-Aminoadipate 6-semialdehyde. L-2-Aminoadipate 6-semialdehyde + NAD+ + H2O <=> L-2-Aminoadipate + NADH + H+ (R03102, EC 1.2.1.31). Catalysed by aldehyde dehydrogenase family 7 member A1: aldh7a1.
* L-2-Aminoadipate <=> L-2-Aminoadipate 6-semialdehyde. L-2-Aminoadipate 6-semialdehyde + NADP+ + H2O <=> L-2-Aminoadipate + NADPH + H+ (R03103, EC 1.2.1.31). Catalysed by aldehyde dehydrogenase family 7 member A1: aldh7a1.
* Cephalosporin C <=> (7R)-7-(5-Carboxy-5-oxopentanoyl)aminocephalosporinate. Cephalosporin C + H2O + Oxygen <=> (7R)-7-(5-Carboxy-5-oxopentanoyl)aminocephalosporinate + Ammonia + Hydrogen peroxide (R07400, EC 1.4.3.3). Catalysed by D-amino-acid oxidase: dao (109895969).
